Path2Models BMID000000142817: Starch and sucrose metabolism
Organism: Helicobacter pylori Rif2
5 reactions and 4 genes.
The model assigns no subsystems; reactions are grouped by the KEGG pathway of their KEGG reaction, so a group may be only a fragment of its pathway. Arrows are two-way because the pipeline did not curate directions.

- beta-D-fructofuranose 6-phosphate(2-) ⇌ alpha-D-glucose 6-phosphate(2-) in the intracellular. alpha-D-Glucose 6-phosphate ketol-isomerase (EC 5.3.1.9), encoded by C730_06020. KEGG R02740.
- alpha-D-glucose 6-phosphate(2-) ⇌ alpha-D-glucose 1-phosphate(2-) in the intracellular. alpha-D-Glucose 1-phosphate 1,6-phosphomutase (EC 5.4.2.10, 5.4.2.2, 5.4.2.5, 5.4.2.6, 5.4.2.8), encoded by C730_06600. KEGG R00959.
- H(+) + diphosphate(3-) + UDP-D-glucose(2-) ⇌ H(+) + UTP (3-) + alpha-D-glucose 1-phosphate(2-) in the intracellular. UTP:alpha-D-glucose-1-phosphate uridylyltransferase (EC 2.7.7.9), encoded by C730_03345. KEGG R00289.
- H(+) + alpha-D-glucose 6-phosphate(2-) + ADP ⇌ ATP + alpha-D-glucose in the intracellular. ATP:alpha-D-glucose 6-phosphotransferase (EC 2.7.1.1, 2.7.1.2), encoded by C730_05690. KEGG R01786.
- H2O + alpha-D-glucose 6-phosphate(2-) ⇌ phosphate + alpha-D-glucose in the intracellular. alpha-D-Glucose 6-phosphate phosphohydrolase (EC 3.1.3.9), encoded by C730_05690. KEGG R01788.

Genes: C730_06020, C730_06600, C730_05690, C730_03345